# Cardiolipin Biosynthesis CL(10:0/15:0/a-17:0/i-20:0) (SMP0177995)

Organism: Homo sapiens
Category: Metabolic

## Description
Cardiolipin (CL) is an important component of the inner mitochondrial membrane where it constitutes about 20% of the total lipid composition. It is essential for the optimal function of numerous enzymes that are involved in mitochondrial energy metabolism (Wikipedia). Cardiolipin biosynthesis occurs mainly in the mitochondria, but there also exists an alternative synthesis route for CDP-diacylglycerol that takes place in the endoplasmic reticulum. This second route may supplement this pathway. All membrane-localized enzymes are coloured dark green in the image. First, dihydroxyacetone phosphate (or glycerone phosphate) from glycolysis is used by the cytosolic enzyme glycerol-3-phosphate dehydrogenase [NAD(+)] to synthesize sn-glycerol 3-phosphate. Second, the mitochondrial outer membrane enzyme glycerol-3-phosphate acyltransferase esterifies an acyl-group to the sn-1 position of sn-glycerol 3-phosphate to form 1-acyl-sn-glycerol 3-phosphate (lysophosphatidic acid or LPA). Third, the enzyme 1-acyl-sn-glycerol-3-phosphate acyltransferase converts LPA into phosphatidic acid (PA or 1,2-diacyl-sn-glycerol 3-phosphate) by esterifying an acyl-group to the sn-2 position of the glycerol backbone. PA is then transferred to the inner mitochondrial membrane to continue cardiolipin synthesis. Fourth, magnesium-dependent phosphatidate cytidylyltransferase catalyzes the conversion of PA into CDP-diacylglycerol. Fifth, CDP-diacylglycerol--glycerol-3-phosphate 3-phosphatidyltransferase synthesizes phosphatidylglycerophosphate (PGP). Sixth, phosphatidylglycerophosphatase and protein-tyrosine phosphatase dephosphorylates PGP to form phosphatidylglycerol (PG). Last, cardiolipin synthase catalyzes the synthesis of cardiolipin by transferring a phosphatidyl group from a second CDP-diacylglycerol to PG. It requires a divalent metal cation cofactor.

## Proteins
Glycerol-3-phosphate dehydrogenase [NAD(+)], cytoplasmic (GPD1, P21695); 1-Acyl-sn-glycerol-3-phosphate acyltransferase epsilon (AGPAT5, Q9NUQ2); Phosphatidate cytidylyltransferase 2 (CDS2, O95674); CDP-diacylglycerol--glycerol-3-phosphate 3-phosphatidyltransferase, mitochondrial (PGS1, Q32NB8); Phosphatidylglycerophosphatase and protein-tyrosine phosphatase 1 (PTPMT1, Q8WUK0); Cardiolipin synthase (CRLS1, Q9UJA2); Glycerol-3-phosphate acyltransferase

## Genes in the diagram
GPAM

## Metabolites
CDP-DG(10:0/15:0); CDP-DG(a-17:0/i-20:0); Coenzyme A; Cytidine monophosphate; Cytidine triphosphate; Decanoyl-CoA; Dihydroxyacetone phosphate; Glycerol 3-phosphate; Hydrogen Ion; LysoPA(10:0/0:0); NAD; NADH; PA(10:0/15:0); Pentadecanoyl-CoA; PG(16:0/16:0); PGP(10:0/15:0); Phosphate; Pyrophosphate; Water

## Reactions among these elements
1. Dihydroxyacetone phosphate + NADH => Glycerol 3-phosphate + NAD; catalyst: Glycerol-3-phosphate dehydrogenase [NAD(+)], cytoplasmic (GPD1)
2. Decanoyl-CoA + Glycerol 3-phosphate => Coenzyme A + LysoPA(10:0/0:0); catalyst: Glycerol-3-phosphate acyltransferase (GPAM), glycerol-3-phosphate acyltransferase
3. LysoPA(10:0/0:0) + Pentadecanoyl-CoA => Coenzyme A + PA(10:0/15:0); catalyst: 1-Acyl-sn-glycerol-3-phosphate acyltransferase epsilon

## References
PMID 16678169, PMID 21173190, PMID 22409430, PMID 18238778, PMID 24549054, PMID 7772607, PMID 14702039, PMID 17974005